Reactions with no subsystem in an organism or community that the file does not name
Subsystem of bc1016 (lanl/metconsin), a genome-scale metabolic model of an organism or community that the file does not name. It holds 18 reactions and 7 genes.

reaction | equation | compartment | EC | gene rule | PMID
rxn13783_c0: DNA replication | → DNA replication | cytosol | - | FGEMFOOK_04715 and FGEMFOOK_01390 and FGEMFOOK_04943 and FGEMFOOK_01389 and FGEMFOOK_01549 and FGEMFOOK_00482 | -
bio1_biomass: GramNegativeBiomass auto biomass | 0.375389 L-Leucine + 0.246697 L-Arginine + 0.200831 L-Aspartate + 0.00280616 Sulfate + 0.00280616 Putrescine + 0.0200413 dATP + Protein biosynthesis + 0.120677 L-Tyrosine + 0.00280616 fe3 + DNA replication + 0.135407 GTP + 0.00280616 10-Formyltetrahydrofolate + 0.00280616 S-Adenosyl-L-methionine + 35.5403 H2O + 0.0908319 UTP + 0.200831 L-Asparagine + 0.0250106 Peptidoglycan polymer (n subunits) + 0.00280616 NADP + 0.0311453 phosphatidylethanolamine dioctadecanoyl + 0.427934 L-Alanine + 0.00280616 Menaquinone 8 + 0.00280616 Mn2+ + 0.0250106 core oligosaccharide lipid A + 0.00280616 ACP + 0.00280616 Riboflavin + 0.285438 L-Lysine + 0.0120042 dGTP + 0.154519 L-Phenylalanine + 0.50987 Glycine + 0.00280616 NAD + 0.00280616 TPP + 0.00280616 Heme + 0.219088 L-Glutamate + 0.00280616 Zn2+ + 0.00280616 Ubiquinone-8 + 0.0120042 dCTP + 0.0841036 CTP + 0.00280616 Mg + 0.00280616 5-Methyltetrahydrofolate + 0.184355 L-Proline + 0.0311453 Stearoylcardiolipin (B. subtilis) + 0.352233 L-Valine + 0.00280616 FMN + 0.00280616 Calomide + 0.241799 L-Isoleucine + 0.00280616 Fe2+ + 0.0200413 TTP + 0.00280616 UDP-N-acetylglucosamine + 0.00280616 BIOT + 0.0311453 Phosphatidylglycerol dioctadecanoyl + 0.00280616 2-Demethylmenaquinone 8 + RNA transcription + 0.0792636 L-Histidine + 0.127801 L-Methionine + 0.00280616 Pyridoxal phosphate + 0.00280616 Spermidine + 0.211073 L-Threonine + 40.1102 ATP + 0.0472019 L-Tryptophan + 0.0761465 L-Cysteine + 0.00280616 CoA + 0.00280616 Siroheme + 0.00280616 Tetrahydrofolate + 0.00280616 K+ + 0.00280616 GSH + 0.0250106 Bactoprenyl diphosphate + 0.00280616 FAD + 0.00280616 Ca2+ + 0.219088 L-Glutamine + 0.00280616 Cu2+ + 0.00280616 Co2+ + 0.00280616 Cl- + 0.179456 L-Serine → 0.0250106 Peptidoglycan polymer (n-1 subunits) + 40 H+ + 40 ADP + 39.9972 Phosphate + Biomass + 0.00280616 Cobinamide + 0.484609 PPi + 0.00280616 Dimethylbenzimidazole + 0.00280616 apo-ACP | cytosol | - | - | -
rxn10195_c0: Teichoic acid (glucose substituted) export | Prenol-45n teichoic acid-glucose substituted + Peptidoglycan polymer (n-1 subunits) ⇌ H+ + Undecaprenylphosphate + glycerol teichoic acid (n=45), linked, glucose substituted | cytosol | 3.6.3.40 | FGEMFOOK_04701 | -
rxn10194_c0: Teichoic acid (unsubstituted) export | Prenol-45n teichoic acid + Peptidoglycan polymer (n-1 subunits) ⇌ H+ + Undecaprenylphosphate + glycerol teichoic acid (n=45), linked, unsubstituted | cytosol | 3.6.3.40 | FGEMFOOK_04701 | -
rxn10196_c0: Teichoic acid (D-alanine substituted) export | Prenol-45n teichoic acid-alanine substituted + Peptidoglycan polymer (n-1 subunits) ⇌ H+ + Undecaprenylphosphate + glycerol teichoic acid (n=45), linked, D-ala substituted | cytosol | 3.6.3.40 | FGEMFOOK_04701 | -
rxn10199_c0: Peptidoglycan subunit synthesis | Peptidoglycan polymer (n-1 subunits) + Undecaprenyl-diphospho-N-acetylmuramoyl--N-acetylglucosamine-L-ala-D-glu-meso-2-6-diaminopimeloyl-D-ala-D-ala → Bactoprenyl diphosphate + Peptidoglycan polymer (n subunits) | cytosol | - | - | -
rxn04132_c0: rxn04132 | H2O + 5-Hydroxyisourate → CO2 + H+ + (R)-Allantoin | cytosol | - | - | -
rxn04133_c0: rxn04133 | H2O + 5-Hydroxyisourate → CO2 + H+ + Allantoin | cytosol | - | - | -
rxn23589_c0: RXN-13329 | NH3 + Glyoxalate → H2O + Iminoglycine | cytosol | - | - | -
rxn13149_c0: Hypothetical enzyme | 2 CO2 + Pimeloyl-CoA + 2 CoA + 2 O2 → 2 H2O + 2 H+ + 3 Malonyl-CoA | cytosol | - | - | -
rxn08670_c0: glutaredoxin reductase | Oxidized glutathione + glutaredoxin (reduced) → 2 GSH + glutaredoxin (oxidized) | cytosol | 1.8.4.2 | - | -
rxn10336_c0: stearoyl-cardiolipin synthase | 2 Phosphatidylglycerol dioctadecanoyl → Glycerol + Stearoylcardiolipin (B. subtilis) | cytosol | - | - | -
rxn12225_c0: 2-octaprenylphenol hydroxylase | 2 2-Octaprenylphenol + O2 → 2 2-Octaprenyl-6-hydroxyphenol | cytosol | - | - | -
rxn12008_c0: rxn12008 | all-trans-Heptaprenyl diphosphate + Isopentenyldiphosphate → H+ + PPi + Farnesylfarnesylgeraniol | cytosol | 2.5.1.- | - | -
rxn10059_c0: NAD kinase (dCTP) | NADP + dCDP + H+ → dCTP + NAD | cytosol | 2.7.1.23 | - | -
rxn12224_c0: 2-octaprenyl-6-methoxyphenol hydroxylase | O2 + 2-Octaprenyl-6-methoxyphenol → 2-Octaprenyl-6-methoxy-1,4-benzoquinone + H2O | cytosol | - | - | -
rxn04675_c0: menaquinone biosynthesis protein-related | H+ + 2-Oxoglutarate + Isochorismate → SHCHC + Pyruvate + CO2 | cytosol | 4.1.3.-, 4.1.1.71, 2.5.1.64 | - | -
rxn01151_c0: 3-deoxy-D-manno-octulosonate D-arabinose-lyase (pyruvate-forming) | D-Arabinose + Pyruvate → KDO | cytosol | 4.1.2.23 | - | -

Genes: FGEMFOOK_04715, FGEMFOOK_01390, FGEMFOOK_04943, FGEMFOOK_01389, FGEMFOOK_01549, FGEMFOOK_00482, FGEMFOOK_04701